Transport, Outer Membrane Porin in an organism or community that the file does not name
Subsystem of SRR9206332.asm1 (Gibbons-Lab/2021_microbiome_course_data), a genome-scale metabolic model of an organism or community that the file does not name. It holds 69 reactions and 2 genes.
The model file names no subsystems; reactions are grouped by the subsystem or pathway that their identifiers have in BiGG, VMH, KEGG or MetaCyc, so a group may be only a fragment of its pathway.

- D-Glycerate 2-phosphate [extracellular space] <-> D-Glycerate 2-phosphate [periplasm]. D Glycerate 2 phosphate transport via diffusion extracellular to periplasm, no gene assigned.
- 3 AMP [extracellular space] <-> 3 AMP [periplasm]. 3AMP transport via diffusion (extracellular to periplasm), no gene assigned.
- 3 CMP [extracellular space] <-> 3 CMP [periplasm]. 3CMP transport via diffusion (extracellular to periplasm), no gene assigned.
- Guanosine 3 phosphate [extracellular space] <-> Guanosine 3 phosphate [periplasm]. 3GMP transport via diffusion (extracellular to periplasm), no gene assigned.
- L-alanine-D-glutamate-meso-2,6-diaminoheptanedioate [extracellular space] <-> L-alanine-D-glutamate-meso-2,6-diaminoheptanedioate [periplasm]. LalaDgluMdap (tripeptide) transport via diffusion (extracellular to periplasm), no gene assigned.
- 3-Phospho-D-glycerate [extracellular space] <-> 3-Phospho-D-glycerate [periplasm]. 3 Phospho D glycerate transport via diffusion extracellular to periplasm, no gene assigned.
- 3 UMP [extracellular space] <-> 3 UMP [periplasm]. 3UMP transport via diffusion (extracellular to periplasm), no gene assigned.
- N-Acetyl-D-glucosamine [extracellular space] <-> N-Acetyl-D-glucosamine [periplasm]. N-Acetyl-D-glucosamine transport via diffusion (extracellular to periplasm), no gene assigned.
- N-Acetylmuramate [extracellular space] -> N-Acetylmuramate [periplasm]. N-acetylmuramate transport via diffusion (extracellular to periplasm), no gene assigned.
- L-Alanine [extracellular space] <-> L-Alanine [periplasm]. L-alanine transport via diffusion (extracellular to periplasm), no gene assigned.
- N-Acetyl-D-glucosamine(anhydrous)N-Acetylmuramic acid [extracellular space] <-> N-Acetyl-D-glucosamine(anhydrous)N-Acetylmuramic acid [periplasm]. GlcNAc-anhMurNAc transport via diffusion (extracellular to periplasm), no gene assigned.
- L-Asparagine [extracellular space] <-> L-Asparagine [periplasm]. L-asparagine transport via diffusion (extracellular to periplasm), no gene assigned.
- Cadmium [extracellular space] <-> Cadmium [periplasm]. Cadmium (Cd+2) transport via diffusion (extracellular to periplasm), no gene assigned.
- Choline [extracellular space] <-> Choline [periplasm]. Choline transport via diffusion (extracellular to periplasm), no gene assigned.
- Cellobiose [extracellular space] <-> Cellobiose [periplasm]. Cellobiose transport transport via diffusion extracellular to periplasm, no gene assigned.
- Chloramphenicol [extracellular space] <-> Chloramphenicol [periplasm]. Chloramphenicol transport via diffusion (extracellular to periplasm), no gene assigned.
- CO2 [extracellular space] <-> CO2 [periplasm]. CO2 transport via diffusion (extracellular to periplasm), spontaneous (no gene).
- Decanoate (n-C10:0) [extracellular space] <-> Decanoate (n-C10:0) [periplasm]. Decanoate transport via diffusion (extracellular to periplasm), no gene assigned.
- Deoxyguanosine [extracellular space] <-> Deoxyguanosine [periplasm]. Deoxyguanosine transport via diffusion (extracellular to periplasm), no gene assigned.
- Deoxyinosine [extracellular space] <-> Deoxyinosine [periplasm]. Deoxyinosine transport via diffusion (extracellular to periplasm), no gene assigned.
- Doxorubicin [extracellular space] <-> Doxorubicin [periplasm]. Doxorubicin transport via diffusion (extracellular to periplasm), no gene assigned.
- D-Fructose 6-phosphate [extracellular space] <-> D-Fructose 6-phosphate [periplasm]. Fructose 6-phosphate transport via diffusion (extracellular to periplasm), no gene assigned.
- Fe2+ [extracellular space] <-> Fe2+ [periplasm]. Iron (II) transport via diffusion (extracellular to periplasm), encoded by k141_34_44.
- D-Fructose [extracellular space] <-> D-Fructose [periplasm]. D-fructose transport via diffusion (extracellular to periplasm), no gene assigned.
- Fusidic acid [extracellular space] <-> Fusidic acid [periplasm]. Fusidic acid transport via diffusion (extracellular to periplasm), no gene assigned.
- D-Glucose 6-phosphate [extracellular space] <-> D-Glucose 6-phosphate [periplasm]. Glucose 6-phosphate transport via diffusion (extracellular to periplasm), no gene assigned.
- Beta D-Galactose [extracellular space] <-> Beta D-Galactose [periplasm]. Beta D-galactose transport via diffusion (extracellular to periplasm), no gene assigned.
- D-Galactose [extracellular space] <-> D-Galactose [periplasm]. D-galactose transport via diffusion (extracellular to periplasm), no gene assigned.
- D-Glucosamine 6-phosphate [extracellular space] <-> D-Glucosamine 6-phosphate [periplasm]. D-glucosamine 6-phosphate transport via diffusion (extracellular to periplasm), no gene assigned.
- D-Glucuronate [extracellular space] <-> D-Glucuronate [periplasm]. D-glucuronat transport via diffusion (extracellular to periplasm), no gene assigned.
- L-Glutamine [extracellular space] <-> L-Glutamine [periplasm]. L-glutamine transport via diffusion (extracellular to periplasm), no gene assigned.
- Glycine betaine [extracellular space] <-> Glycine betaine [periplasm]. Glycine betaine transport via diffusion (extracellular to periplasm), no gene assigned.
- Hydrogen peroxide [extracellular space] <-> Hydrogen peroxide [periplasm]. Hydrogen peroxide transport via diffusion (external), spontaneous (no gene).
- H2O [extracellular space] <-> H2O [periplasm]. H2O transport via diffusion (extracellular to periplasm), spontaneous (no gene).
- Hexanoate (n-C6:0) [extracellular space] <-> Hexanoate (n-C6:0) [periplasm]. Hexanoate transport via diffusion (extracellular to periplasm), no gene assigned.
- L-Isoleucine [extracellular space] <-> L-Isoleucine [periplasm]. L-isoleucine transport via diffusion (extracellular to periplasm), no gene assigned.
- Indole [extracellular space] <-> Indole [periplasm]. Indole transport via diffusion (extracellular to periplasm), no gene assigned.
- L-alanine-L-glutamate [extracellular space] <-> L-alanine-L-glutamate [periplasm]. L-alanyl-L-glutamate transport via diffusion (extracellular to periplasm), no gene assigned.
- L-Lysine [extracellular space] <-> L-Lysine [periplasm]. L-lysine transport via diffusion (extracellular to periplasm), no gene assigned.
- L-Lyxose [extracellular space] <-> L-Lyxose [periplasm]. L-Lyxose transport via diffusion (extracellular to periplasm), no gene assigned.
- D-Mannose 6-phosphate [extracellular space] <-> D-Mannose 6-phosphate [periplasm]. Mannose 6-phosphate transport via diffusion (extracellular to periplasm), no gene assigned.
- Methanol [extracellular space] <-> Methanol [periplasm]. Methanol transport via diffusion (extracellular to periplasm), spontaneous (no gene).
- L-Methionine [extracellular space] <-> L-Methionine [periplasm]. L-methionine transport via diffusion (extracellular to periplasm), no gene assigned.
- Magnesium [extracellular space] <-> Magnesium [periplasm]. Magnesium (Mg+2) transport via diffusion (extracellular to periplasm), no gene assigned.
- D-Mannitol [extracellular space] <-> D-Mannitol [periplasm]. Mannitol transport via diffusion (extracellular to periplasm), no gene assigned.
- Nitrous oxide [extracellular space] <-> Nitrous oxide [periplasm]. Nitrious oxide transport via diffusion (extracellular to periplasm), no gene assigned.
- Ammonium [extracellular space] <-> Ammonium [periplasm]. Ammonia transport via diffusion (extracellular to periplasm), spontaneous (no gene).
- O2 [extracellular space] <-> O2 [periplasm]. Oxygen transport via diffusion (extracellular to periplasm), spontaneous (no gene).
- Octanoate (n-C8:0) [extracellular space] <-> Octanoate (n-C8:0) [periplasm]. Octanoate transport via diffusion (extracellular to periplasm), no gene assigned.
- Phenylacetaldehyde [extracellular space] <-> Phenylacetaldehyde [periplasm]. Phenethylacetaldehyde transport via diffusion (extracellular to periplasm), no gene assigned.
- Phenethylamine [extracellular space] <-> Phenethylamine [periplasm]. Phenethylamine transport via diffusion (extracellular to periplasm), no gene assigned.
- Phosphoenolpyruvate [extracellular space] <-> Phosphoenolpyruvate [periplasm]. Phosphoenolpyruvate transport via diffusion extracellular to periplasm, no gene assigned.
- Phosphate [extracellular space] <-> Phosphate [periplasm]. Phosphate transport via diffusion (extracellular to periplasm), no gene assigned.
- Phosphonate [extracellular space] <-> Phosphonate [periplasm]. Phosphonate transport via diffusion (extracellular to periplasm), no gene assigned.
- L-Prolinylglycine [extracellular space] <-> L-Prolinylglycine [periplasm]. L-Prolinylglycine transport via diffusion (extracellular to periplasm), no gene assigned.
- O-Phospho-L-serine [extracellular space] <-> O-Phospho-L-serine [periplasm]. Phospho-L-serine transport via diffusion (extracellular to periplasm), no gene assigned.
- Putrescine [extracellular space] <-> Putrescine [periplasm]. Putrescine transport via diffusion (extracellular to periplasm), no gene assigned.
- L-Rhamnose [extracellular space] <-> L-Rhamnose [periplasm]. L-rhamnose transport via diffusion (extracellular to periplasm), no gene assigned.
- Sulfite [extracellular space] <-> Sulfite [periplasm]. Sulfite transport via diffusion (extracellular to periplasm), no gene assigned.
- Sulfate [extracellular space] <-> Sulfate [periplasm]. Sulfate transport via diffusion (extracellular to periplasm), encoded by k141_36_55.
- Spermidine [extracellular space] <-> Spermidine [periplasm]. Spermidine transport via diffusion (extracellular to periplasm), no gene assigned.
- Tetrathionate [extracellular space] <-> Tetrathionate [periplasm]. Tetrathionate transport via diffusion extracellular to periplasm, no gene assigned.
- Thymidine [extracellular space] <-> Thymidine [periplasm]. Thymidine transport via diffusion (extracellular to periplasm), no gene assigned.
- L-Threonine O-3-phosphate [extracellular space] <-> L-Threonine O-3-phosphate [periplasm]. Phospho-L-threonine transport via diffusion (extracellular to periplasm), no gene assigned.
- Tetracycline [extracellular space] <-> Tetracycline [periplasm]. Tetracycline transport via diffusion (extracellular to periplasm), no gene assigned.
- UDPglucose [extracellular space] <-> UDPglucose [periplasm]. UDPglucose transport via diffusion (extracellular to periplasm), no gene assigned.
- L-Valine [extracellular space] <-> L-Valine [periplasm]. L-valine transport via diffusion (extracellular to periplasm), no gene assigned.
- Xanthosine [extracellular space] <-> Xanthosine [periplasm]. Xanthosine transport via diffusion (extracellular to periplasm), no gene assigned.
- D-Xylose [extracellular space] <-> D-Xylose [periplasm]. D-xylose transport via diffusion (extracellular to periplasm), no gene assigned.

Genes: k141_34_44, k141_36_55